One subsystem of iCHO2291_ec (LewisLabUCSD/iCHO3K), a genome-scale metabolic model of an organism or community that the file does not name: 501 reactions and 53 genes (part 3 of 3).

336. acyl-CoA dehydrogenase (n-3,C16:4), EC 1.3.8.-
   FAD + C16:4 fatty acyl-coa, derived from C18:4 → FADH2 + c165_2Z_4Z_7Z_10Z_13Zcoa  (mitochondrion)
   Genes: 100759026 or 100767527 or 100770943

337. 3-hydroxyacyl-CoA dehydrogenase (n-6,C20:3), EC 1.1.1.-
   NAD(1-) + 3(S)-Hydroxy-Dihomo-Gama-Linolenoyl CoA → H+ + NADH(2-) + 3-oxo-dihomo-gama-linolenoyl-CoA  (mitochondrion)
   Genes: 100757947

338. acetyl-CoA C-acyltransferase (n-6,C20:3), EC 2.3.1.16
   CoA + 3-oxo-dihomo-gama-linolenoyl-CoA → Acetyl-CoA + Gamma-linolenoyl-CoA(4-); (6Z,9Z,12Z)-Octadecatrienoyl CoA  (mitochondrion)
   Genes: 100765829 or 100758239

339. acyl-CoA dehydrogenase (n-6,C18:3), EC 1.3.8.-
   FAD + Gamma-linolenoyl-CoA(4-); (6Z,9Z,12Z)-Octadecatrienoyl CoA → FADH2 + c184_2Z_6Z_9Z_12Zcoa  (mitochondrion)
   Genes: 100759026 or 100767527 or 100770943

340. 3-hydroxyacyl-CoA dehydratase (n-6,C18:3), EC 4.2.1.17
   H2O + c184_2Z_6Z_9Z_12Zcoa ⇌ 3hoc183_6Z_9Z_12Zcoa  (mitochondrion)
   Genes: 100757947

341. Dodecenoyl-CoA isomerase (n-3,C18:4), EC 5.3.3.8
   c184_2Z_6Z_9Z_12Zcoa ⇌ C18:4 fatty acyl-coa, derived from C20:4  (mitochondrion)
   Genes: 100763456 or 100774222

342. mitochondrial acyl-CoA thioesterase (C18:31), EC 3.1.2.20
   H2O + Gamma-linolenoyl-CoA(4-); (6Z,9Z,12Z)-Octadecatrienoyl CoA → H+ + CoA + gamma-linolenate  (mitochondrion)
   Genes: (100755154) or (100752768) or (100761882) or (100758652)

343. 3-hydroxyacyl-CoA dehydrogenase (n-6,C20:4), EC 1.1.1.-
   NAD(1-) + 3hoc204_5Z_8Z_11Z_14Zcoa → H+ + NADH(2-) + 3oc204_5Z_8Z_11Z_14Zcoa  (mitochondrion)
   Genes: 100757947

344. acetyl-CoA C-acyltransferase (n-6,C20:4), EC 2.3.1.16
   CoA + 3oc204_5Z_8Z_11Z_14Zcoa → Acetyl-CoA + C18:4 fatty acyl-coa, derived from C20:4  (mitochondrion)
   Genes: 100765829 or 100758239

345. 3-hydroxyacyl-CoA dehydrogenase (n-3,C20:4), EC 1.1.1.-
   NAD(1-) + 3(S)-hydroxy-all-cis-8,11,14,17-eicosatetraenoyl-CoA → H+ + NADH(2-) + 3-oxo-eicosa-8,11,14,17-all-cis-tetraenoyl-CoA  (mitochondrion)
   Genes: 100757947

346. acetyl-CoA C-acyltransferase (n-3,C20:4), EC 2.3.1.16
   CoA + 3-oxo-eicosa-8,11,14,17-all-cis-tetraenoyl-CoA → Acetyl-CoA + stearidonoyl-CoA  (mitochondrion)
   Genes: 100765829 or 100758239

347. acyl-CoA dehydrogenase (n-3,C18:4), EC 1.3.8.-
   FAD + stearidonoyl-CoA → FADH2 + c185_2Z_6Z_9Z_12Z_15Zcoa  (mitochondrion)
   Genes: 100759026 or 100767527 or 100770943

348. 3-hydroxyacyl-CoA dehydratase (n-3,C18:4), EC 4.2.1.17
   H2O + c185_2Z_6Z_9Z_12Z_15Zcoa ⇌ 3hoc184_6Z_9Z_12Z_15Zcoa  (mitochondrion)
   Genes: 100757947

349. Dodecenoyl-CoA isomerase (n-3,C18:5), EC 5.3.3.8
   c185_2Z_6Z_9Z_12Z_15Zcoa ⇌ (3Z,6Z,9Z,12Z,15Z)-octadecapentaenoyl-CoA (C18:5 fatty acyl-coa, derived from C20:5)  (mitochondrion)
   Genes: 100763456 or 100774222

350. mitochondrial acyl-CoA thioesterase (C18:4), EC 3.1.2.20
   H2O + stearidonoyl-CoA → H+ + CoA + stearidonic acid C18:4, n-3  (mitochondrion)
   Genes: (100755154) or (100752768) or (100761882) or (100758652)

351. 3-hydroxyacyl-CoA dehydrogenase (n-3,C20:5), EC 1.1.1.-
   NAD(1-) + 3hoc205_5Z_8Z_11Z_14Z_17Zcoa → H+ + NADH(2-) + 3oc205_5Z_8Z_11Z_14Z_17Zcoa  (mitochondrion)
   Genes: 100757947

352. acetyl-CoA C-acyltransferase (n-3,C20:5), EC 2.3.1.16
   CoA + 3oc205_5Z_8Z_11Z_14Z_17Zcoa → Acetyl-CoA + (3Z,6Z,9Z,12Z,15Z)-octadecapentaenoyl-CoA (C18:5 fatty acyl-coa, derived from C20:5)  (mitochondrion)
   Genes: 100765829 or 100758239

353. 3-hydroxyacyl-CoA dehydrogenase (n-6,C22:4), EC 1.1.1.-
   NAD(1-) + 3(S)-hydroxy-cis-15-tetracosaenoyl-CoA → H+ + NADH(2-) + 3-oxo-cis-15-tetracosaenoyl-CoA  (mitochondrion)
   Genes: 100757947

354. acetyl-CoA C-acyltransferase (n-6,C22:4), EC 2.3.1.16
   CoA + 3-oxo-cis-15-tetracosaenoyl-CoA → Acetyl-CoA + Arachidonoyl-CoA(4-); all-cis-5,8,11,14-eicosatetraenoyl-CoA  (mitochondrion)
   Genes: 100765829 or 100758239

355. acyl-CoA dehydrogenase (n-6,C20:4), EC 1.3.8.-
   FAD + Arachidonoyl-CoA(4-); all-cis-5,8,11,14-eicosatetraenoyl-CoA → FADH2 + 2-trans-cis,cis,cis,cis-4,8,11,14-eicosapentaenoyl-CoA  (mitochondrion)
   Genes: 100767527

356. 3-hydroxyacyl-CoA dehydratase (n-6,C20:4), EC 4.2.1.17
   H2O + 2-trans-cis,cis,cis,cis-4,8,11,14-eicosapentaenoyl-CoA ⇌ 3hoc204_5Z_8Z_11Z_14Zcoa  (mitochondrion)
   Genes: 100757947

357. 3-hydroxyacyl-CoA dehydrogenase (n-6,C24:4), EC 1.1.1.-
   NAD(1-) + 3(S)-hydroxy-tetracosa-12,15,18,21-all-cis-tetraenoyl-CoA → H+ + NADH(2-) + 3-oxo-tetracosa-9,12,15,18-all-cis-tetraenoyl-CoA  (mitochondrion)
   Genes: 100757947

358. acetyl-CoA C-acyltransferase (n-6,C24:4), EC 2.3.1.16
   CoA + 3-oxo-tetracosa-9,12,15,18-all-cis-tetraenoyl-CoA → Acetyl-CoA + adrenyl CoA; 7Z,10Z,13Z,16Z-docosatetraenoyl CoA  (mitochondrion)
   Genes: 100765829 or 100758239

359. acyl-CoA dehydrogenase (n-6,C22:4), EC 1.3.8.-
   FAD + adrenyl CoA; 7Z,10Z,13Z,16Z-docosatetraenoyl CoA → FADH2 + 2E,7Z,10Z,13Z,16Z-docosapentaenoyl-CoA  (mitochondrion)
   Genes: 100767527

360. 3-hydroxyacyl-CoA dehydratase (n-6,C22:4), EC 4.2.1.17
   H2O + 2E,7Z,10Z,13Z,16Z-docosapentaenoyl-CoA ⇌ 3(S)-hydroxy-cis-15-tetracosaenoyl-CoA  (mitochondrion)
   Genes: 100757947

361. 3-hydroxyacyl-CoA dehydrogenase (n-3,C22:5), EC 1.1.1.-
   NAD(1-) + 3(S)-hydroxy-docosa-7,10,13,16,19-all-cis-pentaenoyl-CoA → H+ + NADH(2-) + 3-oxo-docosa-7,10,13,16,19-all-cis-pentaenoyl-CoA  (mitochondrion)
   Genes: 100757947

362. acetyl-CoA C-acyltransferase (n-3,C22:5), EC 2.3.1.16
   CoA + 3-oxo-docosa-7,10,13,16,19-all-cis-pentaenoyl-CoA → Acetyl-CoA + Timnodonyl-CoA; cis-eicosa-5,8,11,14,17-pentaenoyl CoA  (mitochondrion)
   Genes: 100765829 or 100758239

363. acyl-CoA dehydrogenase (n-3,C20:5), EC 1.3.8.-
   FAD + Timnodonyl-CoA; cis-eicosa-5,8,11,14,17-pentaenoyl CoA → FADH2 + c206_2Z_5Z_8Z_11Z_14Z_17Zcoa  (mitochondrion)
   Genes: 100767527

364. 3-hydroxyacyl-CoA dehydratase (n-3,C20:5), EC 4.2.1.17
   H2O + c206_2Z_5Z_8Z_11Z_14Z_17Zcoa ⇌ 3hoc205_5Z_8Z_11Z_14Z_17Zcoa  (mitochondrion)
   Genes: 100757947

365. 3-hydroxyacyl-CoA dehydrogenase (n-6,C24:5), EC 1.1.1.-
   NAD(1-) + 3hoc245_6Z_9Z_12Z_15Z_18Zcoa → H+ + NADH(2-) + 3oc245_6Z_9Z_12Z_15Z_18Zcoa  (mitochondrion)
   Genes: 100757947

366. acetyl-CoA C-acyltransferase (n-6,C24:5), EC 2.3.1.16
   CoA + 3oc245_6Z_9Z_12Z_15Z_18Zcoa → Acetyl-CoA + docosa-4,7,10,13,16-pentaenoyl coenzyme A  (mitochondrion)
   Genes: 100765829 or 100758239

367. acyl-CoA dehydrogenase (n-3,C22:5), EC 1.3.8.-
   FAD + docosa-4,7,10,13,16-pentaenoyl coenzyme A → FADH2 + c226_2Z_4Z_7Z_10Z_13Z_16Zcoa  (mitochondrion)
   Genes: 100767527

368. 3-hydroxyacyl-CoA dehydrogenase (n-3,C22:6), EC 1.1.1.-
   NAD(1-) + 3hoc226_4Z_7Z_10Z_13Z_16Z_19Zcoa → H+ + NADH(2-) + 3oc226_4Z_7Z_10Z_13Z_16Z_19Zcoa  (mitochondrion)
   Genes: 100757947

369. acetyl-CoA C-acyltransferase (n-3,C22:6), EC 2.3.1.16
   CoA + 3oc226_4Z_7Z_10Z_13Z_16Z_19Zcoa → Acetyl-CoA + Timnodonyl-CoA; cis-eicosa-5,8,11,14,17-pentaenoyl CoA  (mitochondrion)
   Genes: 100765829 or 100758239

370. 3-hydroxyacyl-CoA dehydrogenase (n-c18:1(n-7)), EC 1.1.1.-
   NAD(1-) + S 3 hydroxy 9Z octadecenyl CoA → H+ + NADH(2-) + 3-Oxo-Cis-9-Octadecenoyl Coenzyme A  (mitochondrion)
   Genes: 100757947

371. acetyl-CoA C-acyltransferase (n-c18:1(n-7)), EC 2.3.1.16
   CoA + 3-Oxo-Cis-9-Octadecenoyl Coenzyme A → Acetyl-CoA + Hexadecenoyl-CoA (n-C16:1CoA) (n-7)  (mitochondrion)
   Genes: 100765829 or 100758239

372. acyl-CoA dehydrogenase (n-9,C16:1), EC 1.3.8.-
   FAD + Hexadecenoyl-CoA (n-C16:1CoA) (n-7) ⇌ FADH2 + trans-2,cis-9-hexadecadienoyl-CoA  (mitochondrion)
   Genes: 100763159 or 100759026 or 100767527 or 100770943

373. 3-hydroxyacyl-CoA dehydratase (n-9,C16:1), EC 4.2.1.17
   H2O + trans-2,cis-9-hexadecadienoyl-CoA ⇌ 3hoc161_9Zcoa  (mitochondrion)
   Genes: 100757947
   Evidence: PMID 10407780, 7923814, 9568246, 9920399

374. mitochondrial acyl-CoA thioesterase (C16:1), EC 3.1.2.20
   H2O + Hexadecenoyl-CoA (n-C16:1CoA) (n-7) → H+ + CoA + Hexadecenoate (n-C16:1) (n-7)  (mitochondrion)
   Genes: (100755154) or (100752768) or (100761882) or (100758652)

375. 3-hydroxyacyl-CoA dehydrogenase (n-C17:0), EC 1.1.1.-
   NAD(1-) + 3-hydroxyheptadecanoyl-CoA → H+ + NADH(2-) + 3-oxoheptadecanoyl-CoA  (mitochondrion)
   Genes: 100757947 or 100761491

376. acetyl-CoA C-acyltransferase (n-C17:0), EC 2.3.1.16
   CoA + 3-oxoheptadecanoyl-CoA → Acetyl-CoA + pentadecanoyl Coenzyme A  (mitochondrion)
   Genes: 100765829 or 100758239

377. acyl-CoA dehydrogenase (n-C15:0), EC 1.3.8.-
   FAD + pentadecanoyl Coenzyme A → FADH2 + (2E)-pentadecenoyl-CoA  (mitochondrion)
   Genes: 100763159 or 100759026 or 100767527 or 100770943

378. 3-hydroxyacyl-CoA dehydratase (n-C15:0), EC 4.2.1.17
   H2O + (2E)-pentadecenoyl-CoA → 3-hydroxypentadecanoyl-CoA  (mitochondrion)
   Genes: 100757947

379. 3-hydroxyacyl-CoA dehydrogenase (n-C15:0), EC 1.1.1.-
   NAD(1-) + 3-hydroxypentadecanoyl-CoA → H+ + NADH(2-) + 3-oxopentadecanoyl-CoA  (mitochondrion)
   Genes: 100757947 or 100761491

380. acetyl-CoA C-acyltransferase (n-C15:0), EC 2.3.1.16
   CoA + 3-oxopentadecanoyl-CoA → Acetyl-CoA + tridecanoyl-CoA  (mitochondrion)
   Genes: 100765829 or 100758239

381. acyl-CoA dehydrogenase (n-C13:0), EC 1.3.8.-
   FAD + tridecanoyl-CoA → FADH2 + (2E)-tridecenoyl-CoA  (mitochondrion)
   Genes: 100763159 or 100759026 or 100767527 or 100770943

382. 3-hydroxyacyl-CoA dehydratase (n-C13:0), EC 4.2.1.17
   H2O + (2E)-tridecenoyl-CoA → 3-hydroxytridecanoyl-CoA  (mitochondrion)
   Genes: 100757947

383. 3-hydroxyacyl-CoA dehydrogenase (n-C13:0), EC 1.1.1.-
   NAD(1-) + 3-hydroxytridecanoyl-CoA → H+ + NADH(2-) + 3-oxotridecanoyl-CoA  (mitochondrion)
   Genes: 100757947 or 100761491

384. acetyl-CoA C-acyltransferase (n-C13:0), EC 2.3.1.16
   CoA + 3-oxotridecanoyl-CoA → Acetyl-CoA + Undecanoyl CoA  (mitochondrion)
   Genes: 100765829 or 100758239

385. acyl-CoA dehydrogenase (n-C11:0), EC 1.3.8.-
   FAD + Undecanoyl CoA → FADH2 + (2E)-undecenoyl-CoA  (mitochondrion)
   Genes: 100763159 or 100759026 or 100767527 or 100770943

386. 3-hydroxyacyl-CoA dehydratase (n-C11:0), EC 4.2.1.17
   H2O + (2E)-undecenoyl-CoA → 3-hydroxyundecanoyl-CoA  (mitochondrion)
   Genes: 100757947

387. 3-hydroxyacyl-CoA dehydrogenase (n-C11:0), EC 1.1.1.-
   NAD(1-) + 3-hydroxyundecanoyl-CoA → H+ + NADH(2-) + 3-oxoundecanoyl-CoA  (mitochondrion)
   Genes: 100757947 or 100761491

388. acetyl-CoA C-acyltransferase (n-C11:0), EC 2.3.1.16
   CoA + 3-oxoundecanoyl-CoA → Acetyl-CoA + Nonanoyl CoA  (mitochondrion)
   Genes: 100765829 or 100758239

389. acyl-CoA dehydrogenase (n-C9:0), EC 1.3.8.-
   FAD + Nonanoyl CoA → FADH2 + (2E)-nonenoyl-CoA  (mitochondrion)
   Genes: 100763159 or 100759026 or 100767527 or 100770943

390. 3-hydroxyacyl-CoA dehydratase (n-C9:0), EC 4.2.1.17
   H2O + (2E)-nonenoyl-CoA → 3-hydroxynonanoyl-CoA  (mitochondrion)
   Genes: 100757947

391. 3-hydroxyacyl-CoA dehydrogenase (n-C9:0), EC 1.1.1.-
   NAD(1-) + 3-hydroxynonanoyl-CoA → H+ + NADH(2-) + 3-oxononanoyl-CoA  (mitochondrion)
   Genes: 100757947 or 100761491

392. acetyl-CoA C-acyltransferase (n-C9:0), EC 2.3.1.16
   CoA + 3-oxononanoyl-CoA → Acetyl-CoA + Heptanoyl CoA  (mitochondrion)
   Genes: 100765829 or 100758239

393. acyl-CoA dehydrogenase (n-C7:0), EC 1.3.8.-
   FAD + Heptanoyl CoA → FADH2 + (2E)-heptenoyl-CoA  (mitochondrion)
   Genes: 100763159 or 100759026 or 100767527 or 100770943

394. 3-hydroxyacyl-CoA dehydratase (n-C7:0), EC 4.2.1.17
   H2O + (2E)-heptenoyl-CoA → 3-hydroxyheptanoyl-CoA  (mitochondrion)
   Genes: 100757947

395. 3-hydroxyacyl-CoA dehydrogenase (n-C7:0), EC 1.1.1.-
   NAD(1-) + 3-hydroxyheptanoyl-CoA → H+ + NADH(2-) + 3-oxoheptanoyl-CoA  (mitochondrion)
   Genes: 100757947 or 100761491

396. acetyl-CoA C-acyltransferase (n-C7:0), EC 2.3.1.16
   CoA + 3-oxoheptanoyl-CoA → Acetyl-CoA + Pentanoyl-CoA  (mitochondrion)
   Genes: 100765829 or 100758239

397. acyl-CoA dehydrogenase (n-C5:0), EC 1.3.8.-
   FAD + Pentanoyl-CoA → FADH2 + (2E)-pentenoyl-CoA  (mitochondrion)
   Genes: 100763159 or 100759026 or 100767527 or 100770943

398. 3-hydroxyacyl-CoA dehydratase (n-C5:0), EC 4.2.1.17
   H2O + (2E)-pentenoyl-CoA → 3-hydroxypentanoyl-CoA  (mitochondrion)
   Genes: 100757947

399. 3-hydroxyacyl-CoA dehydrogenase (n-C5:0), EC 1.1.1.-
   NAD(1-) + 3-hydroxypentanoyl-CoA → H+ + NADH(2-) + 3-oxopentanoyl-CoA  (mitochondrion)
   Genes: 100757947 or 100761491

400. acetyl-CoA C-acyltransferase (n-C5:0), EC 2.3.1.16
   CoA + 3-oxopentanoyl-CoA → Acetyl-CoA + Propanoyl-CoA  (mitochondrion)
   Genes: 100765829 or 100758239

401. 3-hydroxyacyl-CoA dehydrogenase (n-6,C18:2), EC 1.1.1.-
   NAD(1-) + 3hoc182_9E_12Ecoa → H+ + NADH(2-) + 3oc182_9E_12Ecoa  (mitochondrion)
   Genes: 100757947 or 100761491

402. acetyl-CoA C-acyltransferase (n-6,C18:2), EC 2.3.1.16
   CoA + 3oc182_9E_12Ecoa → Acetyl-CoA + Trans7,10-Hexadecadienoyl CoA  (mitochondrion)
   Genes: 100765829 or 100758239

403. acyl-CoA dehydrogenase (n-6,C16:2), EC 1.3.8.-
   FAD + Trans7,10-Hexadecadienoyl CoA → FADH2 + trans,trans,trans-2,7,10-hexadecatrienoyl-CoA  (mitochondrion)
   Genes: 100763159 or 100759026 or 100767527 or 100770943

404. 3-hydroxyacyl-CoA dehydratase (n-6,C16:2), EC 4.2.1.17
   H2O + trans,trans,trans-2,7,10-hexadecatrienoyl-CoA → 3hoc162_7E_10Ecoa  (mitochondrion)
   Genes: 100757947

405. 3-hydroxyacyl-CoA dehydrogenase (n-6,C16:2), EC 1.1.1.-
   NAD(1-) + 3hoc162_7E_10Ecoa → H+ + NADH(2-) + 3oc162_7E_10Ecoa  (mitochondrion)
   Genes: 100757947 or 100761491

406. acetyl-CoA C-acyltransferase (n-6,C16:2), EC 2.3.1.16
   CoA + 3oc162_7E_10Ecoa → Acetyl-CoA + Trans5,8Tetradecadienoyl CoA  (mitochondrion)
   Genes: 100765829 or 100758239

407. acyl-CoA dehydrogenase (n-6,C14:2), EC 1.3.8.-
   FAD + Trans5,8Tetradecadienoyl CoA → FADH2 + trans,trans,trans-2,5,8-tetradecatrienoyl-CoA  (mitochondrion)
   Genes: 100763159 or 100759026 or 100767527 or 100770943

408. 3-hydroxyacyl-CoA dehydratase (n-6,C14:2), EC 4.2.1.17
   H2O + trans,trans,trans-2,5,8-tetradecatrienoyl-CoA → 3hoc142_5E_8Ecoa  (mitochondrion)
   Genes: 100757947

409. 3-hydroxyacyl-CoA dehydrogenase (n-6,C14:2), EC 1.1.1.-
   NAD(1-) + 3hoc142_5E_8Ecoa → H+ + NADH(2-) + 3oc142_5E_8Ecoa  (mitochondrion)
   Genes: 100757947 or 100761491

410. acetyl-CoA C-acyltransferase (n-6,C14:2), EC 2.3.1.16
   CoA + 3oc142_5E_8Ecoa → Acetyl-CoA + Trans3,6Dodecadienoyl-CoA  (mitochondrion)
   Genes: 100765829 or 100758239

411. Dodecenoyl-CoA isomerase (n-6,C12:2), EC 5.3.3.8
   Trans3,6Dodecadienoyl-CoA ⇌ Trans2,6Dodecadienoyl-CoA  (mitochondrion)
   Genes: 100763456 or 100774222

412. 3-hydroxyacyl-CoA dehydratase (n-6,C12:1), EC 1.3.8.-
   H2O + Trans2,6Dodecadienoyl-CoA → 3hoc121_6Ecoa  (mitochondrion)
   Genes: 100757947

413. 3-hydroxyacyl-CoA dehydrogenase (n-6,C12:1), EC 4.2.1.17
   NAD(1-) + 3hoc121_6Ecoa → H+ + NADH(2-) + 3oc121_6Ecoa  (mitochondrion)
   Genes: 100757947 or 100761491

414. acetyl-CoA C-acyltransferase (n-6,C12:1), EC 1.1.1.-
   CoA + 3oc121_6Ecoa → Acetyl-CoA + Trans4Decenoyl-CoA  (mitochondrion)
   Genes: 100765829 or 100758239

415. acyl-CoA dehydrogenase (n-6,C10:1), EC 2.3.1.16
   FAD + Trans4Decenoyl-CoA → FADH2 + Cis-2-Trans-4-Decadienoyl CoA  (mitochondrion)
   Genes: 100763159 or 100759026 or 100767527 or 100770943

416. acyl-CoA dehydrogenase (n-C18:0), EC 1.3.8.-
   FAD + Stearoyl-CoA (n-C18:0CoA) → FADH2 + trans-2-octadecenoyl-CoA(4-)  (mitochondrion)
   Genes: 100763159 or 100759026 or 100767527 or 100770943

417. 3-hydroxyacyl-CoA dehydratase (n-C18:0), EC 4.2.1.17
   H2O + trans-2-octadecenoyl-CoA(4-) ⇌ 3-hydroxyoctadecanoyl-CoA(4-)  (mitochondrion)
   Genes: 100757947

418. mitochondrial acyl-CoA thioesterase (C18:12), EC 3.1.2.20
   H2O + trans-2-octadecenoyl-CoA(4-) → H+ + CoA + elaidate  (mitochondrion)
   Genes: (100755154) or (100752768) or (100761882) or (100758652)

419. mitochondrial acyl-CoA thioesterase (C18:0), EC 3.1.2.20
   H2O + Stearoyl-CoA (n-C18:0CoA) → H+ + CoA + octadecanoate (n-C18:0)  (mitochondrion)
   Genes: (100755154) or (100752768) or (100761882) or (100758652)

420. 3-hydroxyacyl-CoA dehydratase (n-3,C10:2), EC 4.2.1.17
   H2O + 2-trans-7-cis-decadienoyl-CoA ⇌ 3hoc101_7Zcoa  (mitochondrion)
   Genes: 100757947

421. alpha-Methylacyl-CoA racemase (dimethyl-nonanoyl-CoA), EC 5.1.99.4
   4,8 dimethylnonanoyl-CoA ⇌ 4(S),8-dimethyl-nonanoyl-CoA  (mitochondrion)
   Genes: 100758278

422. acyl-CoA dehydrogenase (dimethyl-nonanoyl-CoA), EC 1.3.8.-
   FAD + 4(S),8-dimethyl-nonanoyl-CoA → FADH2 + 4(R),8-dimethyl-trans-2-nonenoyl-CoA  (mitochondrion)
   Genes: 100759026 or 100767527 or 100770943

423. 3-hydroxyacyl-CoA dehydratase (dimethyl-nonanoyl-CoA), EC 4.2.1.17
   H2O + 4(R),8-dimethyl-trans-2-nonenoyl-CoA ⇌ 3(S)-hydroxy-4(R),8-dimethyl-nonanoyl-CoA  (mitochondrion)
   Genes: 100757947

424. 3-hydroxyacyl-CoA dehydratase (n-6,C12:2), EC 4.2.1.17
   H2O + trans,cis-lauro-2,6-dienoyl-CoA ⇌ (3S)-3-hydroxydodec-cis-6-enoyl-CoA  (mitochondrion)
   Genes: 100757947

425. 3-hydroxyacyl-CoA dehydratase (n-3,C12:3), EC 4.2.1.17
   H2O + (2E,6Z,9Z)-dodecatrienoyl-CoA ⇌ 3hoc122_6Z_9Zcoa  (mitochondrion)
   Genes: 100757947

426. acyl-CoA dehydrogenase (n-9,C18:1), EC 1.3.8.-
   FAD + 9-octadecenoyl-CoA; cis-9-Octadecenoyl-CoA → FADH2 + trans,cis-2,9-octadecadienoyl-CoA  (mitochondrion)
   Genes: 100759026 or 100767527 or 100770943

427. 3-hydroxyacyl-CoA dehydratase (n-9,C18:1), EC 4.2.1.17
   H2O + trans,cis-2,9-octadecadienoyl-CoA ⇌ 3hoc181_9Zcoa  (mitochondrion)
   Genes: 100757947

428. acyl-CoA dehydrogenase (n-6,C18:2), EC 1.3.8.-
   FAD + linoleic coenzyme A; 9-cis,12-cis-Linoleic CoA → FADH2 + trans,cis,cis-2,9,12-octadecatrienoyl-CoA  (mitochondrion)
   Genes: 100759026 or 100767527 or 100770943

429. 3-hydroxyacyl-CoA dehydratase (n-6,C18:2), EC 4.2.1.17
   H2O + trans,cis,cis-2,9,12-octadecatrienoyl-CoA ⇌ (3S)-3-hydroxylinoleoyl-CoA  (mitochondrion)
   Genes: 100757947

430. acyl-CoA dehydrogenase (n-3,C18:3), EC 1.3.8.-
   FAD + Alpha-Linolenoyl-CoA; (9Z,12Z,15Z)-9,12,15-Octadecatrienoyl CoA → FADH2 + c184_2Z_9Z_12Z_15Zcoa  (mitochondrion)
   Genes: 100759026 or 100767527 or 100770943

431. 3-hydroxyacyl-CoA dehydratase (n-3,C18:3), EC 4.2.1.17
   H2O + c184_2Z_9Z_12Z_15Zcoa ⇌ 3hoc183_9Z_12Z_15Zcoa  (mitochondrion)
   Genes: 100757947

432. acyl-CoA dehydrogenase (n-6,C20:3), EC 1.3.8.-
   FAD + dihomo-gamma-linolenyl coenzyme A → FADH2 + Trans-2-cis,cis,cis-8,11,14-eicosatetraenoyl-CoA  (mitochondrion)
   Genes: 100759026 or 100767527 or 100770943

433. 3-hydroxyacyl-CoA dehydratase (n-6,C20:3), EC 4.2.1.17
   H2O + Trans-2-cis,cis,cis-8,11,14-eicosatetraenoyl-CoA ⇌ 3(S)-Hydroxy-Dihomo-Gama-Linolenoyl CoA  (mitochondrion)
   Genes: 100757947

434. acyl-CoA dehydrogenase (n-3,C20:4), EC 1.3.8.-
   FAD + Eicosatetranoyl-coA; (8Z,11Z,14Z,17Z)-eicosatetraenoyl-CoA → FADH2 + Eicosa-2E,8Z,11Z,14Z,17Z-pentaenoyl-CoA  (mitochondrion)
   Genes: 100767527

435. 3-hydroxyacyl-CoA dehydratase (n-3,C20:4), EC 4.2.1.17
   H2O + Eicosa-2E,8Z,11Z,14Z,17Z-pentaenoyl-CoA ⇌ 3(S)-hydroxy-all-cis-8,11,14,17-eicosatetraenoyl-CoA  (mitochondrion)
   Genes: 100757947

436. acyl-CoA dehydrogenase (n-6,C24:4), EC 1.3.8.-
   FAD + tetracosatetraenoyl CoA → FADH2 + 2-trans-9,12,15,18-all-cis-tetracosapentaenoyl-CoA  (mitochondrion)
   Genes: 100767527

437. 3-hydroxyacyl-CoA dehydratase (n-6,C24:4), EC 4.2.1.17
   H2O + 2-trans-9,12,15,18-all-cis-tetracosapentaenoyl-CoA ⇌ 3(S)-hydroxy-tetracosa-12,15,18,21-all-cis-tetraenoyl-CoA  (mitochondrion)
   Genes: 100757947

438. acyl-CoA dehydrogenase (n-3,C22:5), EC 1.3.8.-
   FAD + clupanodonyl CoA; all-cis-7,10,13,16,19-docosapentaenoyl-CoA → FADH2 + 2-trans-7,10,13,16,19-all-cis-docosahexaenoyl-CoA  (mitochondrion)
   Genes: 100767527

439. 3-hydroxyacyl-CoA dehydratase (n-3,C22:5), EC 4.2.1.17
   H2O + 2-trans-7,10,13,16,19-all-cis-docosahexaenoyl-CoA ⇌ 3(S)-hydroxy-docosa-7,10,13,16,19-all-cis-pentaenoyl-CoA  (mitochondrion)
   Genes: 100757947

440. acyl-CoA dehydrogenase (n-6,C24:5), EC 1.3.8.-
   FAD + tetracosapentaenoyl CoA, n-6 → FADH2 + c246_2Z_6Z_9Z_12Z_15Z_18Zcoa  (mitochondrion)
   Genes: 100767527

441. 3-hydroxyacyl-CoA dehydratase (n-6,C24:5), EC 4.2.1.17
   H2O + c246_2Z_6Z_9Z_12Z_15Z_18Zcoa ⇌ 3hoc245_6Z_9Z_12Z_15Z_18Zcoa  (mitochondrion)
   Genes: 100757947

442. acyl-CoA dehydrogenase (n-3,C22:6), EC 1.3.8.-
   FAD + Cervonyl CoA → FADH2 + c227_2Z_4Z_7Z_10Z_13Z_16Z_19Zcoa  (mitochondrion)
   Genes: 100767527

443. 3-hydroxyacyl-CoA dehydratase (n-3,C22:6), EC 4.2.1.17
   H2O + c227_2Z_4Z_7Z_10Z_13Z_16Z_19Zcoa ⇌ 3hoc226_4Z_7Z_10Z_13Z_16Z_19Zcoa  (mitochondrion)
   Genes: 100757947

444. fatty acid omega oxidation(MC10-->w-OHMC10)er, EC 1.14.13.194
   H+ + NADPH(-4) + O2 + Decanoate (n-C10:0) → NADP(-3) + H2O + w-hydroxydecanoicacid  (endoplasmic_reticulum)
   Genes: 100773614

445. fatty acid omega oxidation(w-OHMC10-->DC10)c, EC 1.14.13.194
   H2O + 2 NAD(1-) + w-hydroxydecanoicacid → 3 H+ + 2 NADH(2-) + sebacicacid  (cytoplasm)
   Genes: 100757658 or 100767929

446. acyl-CoA dehydrogenase (n-c18:1(n-7)), EC 1.3.8.-
   FAD + 11-octadecenoyl-CoA → FADH2 + Trans cis octadeca 2 9 dienoyl CoA  (mitochondrion)
   Genes: 100763159 or 100759026 or 100767527 or 100770943

447. 3-hydroxyacyl-CoA dehydratase (n-c18:1(n-7)), EC 4.2.1.17
   H2O + Trans cis octadeca 2 9 dienoyl CoA ⇌ S 3 hydroxy 9Z octadecenyl CoA  (mitochondrion)
   Genes: 100757947

448. Malonyl-CoA Decarboxylase cytoplasmic, EC 4.1.1.9
   H+ + Malonyl-CoA → CO2 + Acetyl-CoA  (cytoplasm)
   Genes: 100759191

449. Malonyl-CoA Decarboxylase, mitochondrial, EC 4.1.1.9
   H+ + Malonyl-CoA → Acetyl-CoA + CO2  (mitochondrion)
   Genes: 100759191
   Evidence: PMID 12123667, 12955715

450. Malonyl-CoA Decarboxylase peroxisomal, EC 4.1.1.9
   H+ + Malonyl-CoA → Acetyl-CoA + CO2  (peroxisome)
   Genes: 100759191
   Evidence: PMID 12123667, 12955715

451. peroxisomal acyl-CoA thioesterase (C16:1), EC 3.1.2.20
   H2O + Hexadecenoyl-CoA (n-C16:1CoA) (n-7) → H+ + CoA + Hexadecenoate (n-C16:1) (n-7)  (peroxisome)
   Genes: (100761464) or (100772859) or (100773723) or (100753522) or (100753222)

452. peroxisomal acyl-CoA thioesterase (C18:13), EC 3.1.2.20
   H2O + linoleic coenzyme A; 9-cis,12-cis-Linoleic CoA → H+ + CoA + linoleate  (peroxisome)
   Genes: (100761464) or (100772859) or (100773723) or (100753522) or (100753222)

453. peroxisomal acyl-CoA thioesterase (C18:32), EC 3.1.2.20
   H2O + Alpha-Linolenoyl-CoA; (9Z,12Z,15Z)-9,12,15-Octadecatrienoyl CoA → H+ + CoA + alpha-linolenate  (peroxisome)
   Genes: (100761464) or (100772859) or (100773723) or (100753522) or (100753222)

454. peroxisomal acyl-CoA thioesterase (C20:31), EC 3.1.2.20
   H2O + dihomo-gamma-linolenyl coenzyme A → H+ + CoA + all-cis-icosa-8,11,14-trienoate  (peroxisome)
   Genes: (100761464) or (100772859) or (100773723) or (100753522) or (100753222)

455. peroxisomal acyl-CoA thioesterase (C24:1), EC 3.1.2.20
   H2O + nervonyl CoA; (Z)-Tetracos-15-enoyl CoA → H+ + CoA + Nervonate; cis-15-Tetracosenoate  (peroxisome)
   Genes: (100761464) or (100772859) or (100773723) or (100753522) or (100753222)

456. peroxisomal acyl-CoA thioesterase (C19:1), EC 3.1.2.20
   H2O + Pristanoyl-CoA; 2,6,10,14-tetramethylpentadecanoyl-CoA → H+ + CoA + pristanate  (peroxisome)
   Genes: 100774016

457. peroxisomal acyl-CoA thioesterase, EC 3.1.2.20
   H2O + phytanoyl-CoA(4-) → H+ + CoA + phytanate  (peroxisome)
   Genes: 100774016
   Evidence: PMID 10944470

458. acyl-CoA thioesterase (C8:0), EC 3.1.2.20
   H2O + Octanoyl-CoA (n-C8:0CoA) → H+ + CoA + octanoate (n-C8:0)  (cytoplasm)
   Genes: (100755154) or (100758652) or (100773433)

459. acyl-CoA thioesterase (C10:0), EC 3.1.2.20
   H2O + Decanoyl-CoA (n-C10:0CoA) → H+ + CoA + Decanoate (n-C10:0)  (cytoplasm)
   Genes: (100755154) or (100758652) or (100773433)

460. acyl-CoA thioesterase (C12:0), EC 3.1.2.20
   H2O + Dodecanoyl-CoA (n-C12:0CoA) → H+ + CoA + Dodecanoate (n-C12:0)  (cytoplasm)
   Genes: (100755154) or (100752371) or (100758652) or (100773433)

461. acyl-CoA thioesterase (C14:0), EC 3.1.2.20
   H2O + Tetradecanoyl-CoA (n-C14:0CoA) → H+ + CoA + tetradecanoate (n-C14:0)  (cytoplasm)
   Genes: (100755154) or (100752371) or (100758652) or (100773433)

462. acyl-CoA thioesterase (C16:0), EC 3.1.2.20
   H2O + Palmitoyl-CoA (n-C16:0CoA) → H+ + CoA + Hexadecanoate (n-C16:0)  (cytoplasm)
   Genes: (100755154) or (100752371) or (100758652) or (100773433)

463. acyl-CoA thioesterase (C16:1), EC 3.1.2.20
   H2O + Hexadecenoyl-CoA (n-C16:1CoA) (n-7) → H+ + CoA + Hexadecenoate (n-C16:1) (n-7)  (cytoplasm)
   Genes: (100755154) or (100752371) or (100758652) or (100773433)

464. acyl-CoA thioesterase (C18:0), EC 3.1.2.20
   H2O + Stearoyl-CoA (n-C18:0CoA) → H+ + CoA + octadecanoate (n-C18:0)  (cytoplasm)
   Genes: (100755154) or (100752371) or (100758652) or (100773433)

465. acyl-coenzyme A thioesterase (n-C18:1CoA), EC 3.1.2.20
   H2O + 9-octadecenoyl-CoA; cis-9-Octadecenoyl-CoA → H+ + CoA + octadecenoate (n-C18:1); cis-9-Octadecenoate  (cytoplasm)
   Genes: (100755154) or (100752371) or (100758652) or (100773433)

466. acyl-coenzyme A thioesterase (n-C18:1CoA), EC 3.1.2.20
   H2O + 11-octadecenoyl-CoA → H+ + CoA + trans-vaccenate  (cytoplasm)
   Genes: (100755154) or (100752371) or (100758652) or (100773433)

467. acyl-CoA thioesterase (C18:12), EC 3.1.2.20
   H2O + trans-2-octadecenoyl-CoA(4-) → H+ + CoA + elaidate  (cytoplasm)
   Genes: (100755154) or (100752371) or (100758652) or (100773433)

468. acyl-CoA thioesterase (C18:13), EC 3.1.2.20
   H2O + linoleic coenzyme A; 9-cis,12-cis-Linoleic CoA → H+ + CoA + linoleate  (cytoplasm)
   Genes: (100755154) or (100752371) or (100758652) or (100773433)

469. acyl-CoA thioesterase (C18:22), EC 3.1.2.20
   H2O + linoelaidyl coenzyme A; trans-9,trans-12-Linoleic CoA → H+ + CoA + linoelaidic acid (all trans C18:2)  (cytoplasm)
   Genes: (100755154) or (100752371) or (100758652) or (100773433)

470. acyl-CoA thioesterase (C18:32), EC 3.1.2.20
   H2O + Alpha-Linolenoyl-CoA; (9Z,12Z,15Z)-9,12,15-Octadecatrienoyl CoA → H+ + CoA + alpha-linolenate  (cytoplasm)
   Genes: (100755154) or (100752371) or (100758652) or (100773433)

471. acyl-CoA thioesterase (C18:31), EC 3.1.2.20
   H2O + Gamma-linolenoyl-CoA(4-); (6Z,9Z,12Z)-Octadecatrienoyl CoA → H+ + CoA + gamma-linolenate  (cytoplasm)
   Genes: (100755154) or (100752371) or (100758652) or (100773433)

472. acyl-CoA thioesterase (C18:4), EC 3.1.2.20
   H2O + stearidonoyl-CoA → H+ + CoA + stearidonic acid C18:4, n-3  (cytoplasm)
   Genes: (100755154) or (100752371) or (100758652) or (100773433)

473. acyl-CoA thioesterase (C20:0), EC 3.1.2.20
   H2O + arachidyl coenzyme A → H+ + CoA + arachidate  (cytoplasm)
   Genes: (100755154) or (100758652) or (100773433)

474. acyl-CoA thioesterase (C20:31), EC 3.1.2.20
   H2O + dihomo-gamma-linolenyl coenzyme A → H+ + CoA + all-cis-icosa-8,11,14-trienoate  (cytoplasm)
   Genes: (100755154) or (100752371) or (100758652) or (100773433)

475. acyl-CoA thioesterase (C20:4), EC 3.1.2.20
   H2O + Arachidonoyl-CoA(4-); all-cis-5,8,11,14-eicosatetraenoyl-CoA → H+ + CoA + arachidonate  (cytoplasm)
   Genes: (100755154) or (100752371) or (100758652) or (100773433)

476. acyl-CoA thioesterase (C22:0), EC 3.1.2.20
   H2O + docosanoyl-CoA → H+ + CoA + Behenate, Docosanoate  (cytoplasm)
   Genes: (100755154) or (100752371) or (100758652) or (100773433)

477. acyl-coenzyme A thioesterase (n-C22:1CoA), EC 3.1.2.20
   H2O + cis-13-docosenoyl-CoA ⇌ H+ + CoA + (13Z)-13-docosenoic acid  (cytoplasm)
   Genes: (100755154) or (100752371) or (100758652) or (100773433)

478. acyl-CoA thioesterase (C22:4), EC 3.1.2.20
   H2O + adrenyl CoA; 7Z,10Z,13Z,16Z-docosatetraenoyl CoA → H+ + CoA + adrenic acid; 7Z,10Z,13Z,16Z-docosatetraenoic acid  (cytoplasm)
   Genes: (100755154) or (100752371) or (100758652) or (100773433)

479. acyl-CoA thioesterase (C24:0), EC 3.1.2.20
   H2O + Lignocericyl CoA → H+ + CoA + Lignocerate; Tetracosanoic acid  (cytoplasm)
   Genes: (100755154) or (100752371) or (100758652) or (100773433)

480. acyl-coenzyme A thioesterase (n-C24:1CoA), EC 3.1.2.20
   H2O + nervonyl CoA; (Z)-Tetracos-15-enoyl CoA → H+ + CoA + Nervonate; cis-15-Tetracosenoate  (cytoplasm)
   Genes: (100755154) or (100752371) or (100758652) or (100773433)

481. acyl-coenzyme A thioesterase (n-C22:3CoA), EC 3.1.2.20
   H2O + 13,16,19-docosatrienoyl-CoA → H+ + CoA + 13,16,19-docosatrienoic acid  (cytoplasm)
   Genes: (100755154) or (100752371) or (100758652) or (100773433)

482. acyl-coenzyme A thioesterase (n-C20:3CoA), EC 3.1.2.20
   H2O + 11Z,14Z,17Z-Eicosatrienoyl-CoA → H+ + CoA + 11,14,17-Eicosatrienoic acid  (cytoplasm)
   Genes: (100755154) or (100752371) or (100758652) or (100773433)

483. acyl-coenzyme A thioesterase (n-C22:6CoA), EC 3.1.2.20
   H2O + Cervonyl CoA → H+ + CoA + cervonic acid, C22:6 n-3  (cytoplasm)
   Genes: (100755154) or (100752371) or (100758652) or (100773433)

484. mitochondrial acyl-CoA thioesterase (C18:1), EC 3.1.2.20
   H2O + 9-octadecenoyl-CoA; cis-9-Octadecenoyl-CoA → H+ + CoA + octadecenoate (n-C18:1); cis-9-Octadecenoate  (mitochondrion)
   Genes: (100755154) or (100752768) or (100761882) or (100758652)

485. acyl-coenzyme A thioesterase (n-C18:1CoA), EC 3.1.2.20
   H2O + 11-octadecenoyl-CoA → H+ + CoA + trans-vaccenate  (mitochondrion)
   Genes: (100755154) or (100752371) or (100758652) or (100773433)

486. mitochondrial acyl-CoA thioesterase (C18:13), EC 3.1.2.20
   H2O + linoleic coenzyme A; 9-cis,12-cis-Linoleic CoA → H+ + CoA + linoleate  (mitochondrion)
   Genes: (100755154) or (100752768) or (100761882) or (100758652)

487. mitochondrial acyl-CoA thioesterase (C18:32), EC 3.1.2.20
   H2O + Alpha-Linolenoyl-CoA; (9Z,12Z,15Z)-9,12,15-Octadecatrienoyl CoA → H+ + CoA + alpha-linolenate  (mitochondrion)
   Genes: (100755154) or (100752768) or (100761882) or (100758652)

488. acyl-coenzyme A thioesterase (n-C22:6CoA), EC 3.1.2.20
   H2O + Cervonyl CoA → H+ + CoA + cervonic acid, C22:6 n-3  (mitochondrion)
   Genes: (100755154) or (100752371) or (100758652) or (100773433)

489. acyl-CoA dehydrogenase (n-C17:0), EC 1.3.8.-
   FAD + heptadecanoyl coa → FADH2 + (2E)-heptadecenoyl-CoA  (mitochondrion)
   Genes: 100763159 or 100759026 or 100767527 or 100770943

490. 3-hydroxyacyl-CoA dehydratase (n-C17:0), EC 4.2.1.17
   H2O + (2E)-heptadecenoyl-CoA → 3-hydroxyheptadecanoyl-CoA  (mitochondrion)
   Genes: 100757947

491. acyl-CoA dehydrogenase (n-6,C18:2), EC 1.3.8.-
   FAD + linoelaidyl coenzyme A; trans-9,trans-12-Linoleic CoA → FADH2 + trans,trans,trans-2,9,12-octadecatrienoyl-CoA  (mitochondrion)
   Genes: 100763159 or 100759026 or 100767527 or 100770943

492. 3-hydroxyacyl-CoA dehydratase (n-6,C18:2), EC 4.2.1.17
   H2O + trans,trans,trans-2,9,12-octadecatrienoyl-CoA → 3hoc182_9E_12Ecoa  (mitochondrion)
   Genes: 100757947

493. carnitine fatty-acyl transferase
   L-Carnitine + Rtotal2coa → CoA + Rtotal2crn  (cytoplasm)
   Genes: (100767138) or (100770034) or (100762166)

494. R group transport into the mitochondria
   Rtotal2crn [cytoplasm] → Rtotal2crn [mitochondrion]
   Genes: 100765000

495. R group transport into the mitochondria
   CoA + Rtotal2crn → L-Carnitine + Rtotal2coa  (mitochondrion)
   Genes: 100766757

496. carnitine fatty-acyl transferase
   L-Carnitine + Rtotal3coa → CoA + Rtotal3crn  (cytoplasm)
   Genes: (100767138) or (100770034) or (100762166)

497. R group transport into the mitochondria
   Rtotal3crn [cytoplasm] → Rtotal3crn [mitochondrion]
   Genes: 100765000

498. R group transport into the mitochondria
   CoA + Rtotal3crn → L-Carnitine + Rtotal3coa  (mitochondrion)
   Genes: 100766757

499. carnitine fatty-acyl transferase
   L-Carnitine + Rtotalcoa → CoA + Rtotalcrn  (cytoplasm)
   Genes: (100767138) or (100770034) or (100762166)

500. R group transport into the mitochondria
   Rtotalcrn [cytoplasm] → Rtotalcrn [mitochondrion]
   Genes: 100765000

501. R group transport into the mitochondria
   CoA + Rtotalcrn → L-Carnitine + Rtotalcoa  (mitochondrion)
   Genes: 100766757

Subsystem: FATTY ACID OXIDATION